blankName (saracardoso/Metabolic_Models): Cholesterol metabolism
Organism: Homo sapiens
57 reactions and 31 genes.

reaction | equation | compartment | EC | gene rule | PMID
MAR01437 | acetoacetyl-CoA + acetyl-CoA + H2O => CoA + H+ + HMG-CoA | cytosol | 2.3.3.10 | HMGCS1 | 7913309, 11087424, 11108725, 1358203, 7893153 Closed in the default model.
MAR01451 | (R)-5-diphosphomevalonate + ATP => ADP + CO2 + isopentenyl-pPP + Pi | cytosol | 4.1.1.33 | MVD | 8626466, 11108725, 12121718, 12520181, 12736493, 12913254, 14972328, 15467276, 17180682, 8626466, 9375384
MAR01457 | dimethylallyl-PP + isopentenyl-pPP => geranyl-PP + PPi | cytosol | 2.5.1.1, 2.5.1.10, 2.5.1.29 | GGPS1 or FDPS | 10026212, 9741684, 16684881, 11108725, 12121718, 17180682, 7295734, 8119922, 8188698
MAR01460 | geranyl-PP + isopentenyl-pPP => farnesyl-PP + PPi | cytosol | 2.5.1.1, 2.5.1.10, 2.5.1.29 | GGPS1 or FDPS | 10026212, 9741684, 16684881, 11108725, 12121718, 17180682, 7295734, 8119922, 8188698
MAR01531 | H+ + NADH + O2 + provitamin D3 => 27alpha-hydroxy-7-dehydrocholesterol + H2O + NAD+ | cytosol | 1.14.13.15 | CYP27A1 | 11254748, 12581873
MAR01570 | H+ + NADPH + zymosterol => cholestenol + NADP+ | cytosol | 1.3.1.72 | DHCR24 | 12162789, 9291139, 9638657 Closed in the default model.
MAR01577 | HMG-CoA => acetoacetate + acetyl-CoA | mitochondria | 4.1.3.4 | HMGCL or HMGCLL1 | 8440722, 164460, 8440722 Closed in the default model.
MAR01576 | acetoacetate + ATP + CoA => acetoacetyl-CoA + AMP + PPi | mitochondria | 6.2.1.16 | AACS | 4073493
MAR03105 | acetoacetyl-CoA + CoA <=> 2 acetyl-CoA | peroxisome | 2.3.1.9 | ACAT2 | 10064897, 10806397, 1121274, 11330060, 15733928, 1679347, 16927236, 17236799, 1735445, 1979337, 3194209, 6131897, 6378901, 7911016, 8241273
MAR04630 | 2 H+ + HMG-CoA + 2 NADPH => (R)-mevalonate + CoA + 2 NADP+ | peroxisome | 1.1.1.34 | HMGCR | 10698924, 11108725, 12454262, 3745272, 3883347
Mevalonate Kinase (ATP) | (R)-mevalonate + ATP => ADP + H+ + (R)-5-phosphomevalonate | peroxisome | 2.7.1.36 | MVK | 11111079
Phosphomevalonate Kinase | ATP + (R)-5-phosphomevalonate => ADP + (R)-5-diphosphomevalonate | peroxisome | 2.7.4.2 | PMVK | 11111079
Diphosphomevalonate Decarboxylase | ATP + (R)-5-diphosphomevalonate => ADP + CO2 + isopentenyl-pPP + Pi | peroxisome | 4.1.1.33 | MVD | 8188698
Dimethylallyltranstransferase | isopentenyl-pPP + dimethylallyl-PP => PPi + geranyl-PP | peroxisome | 2.5.1.1 | FDPS | 8188698
Geranyltranstransferase | isopentenyl-pPP + geranyl-PP => PPi + farnesyl-PP | peroxisome | 2.5.1.10 | FDPS | 8188698
Isopentenyl-Diphosphate D-Isomerase | isopentenyl-pPP <=> dimethylallyl-PP | peroxisome | 5.3.3.2 | IDI1 or IDI2 | 11111079
Hydroxymethylglutaryl Coenzyme A Lyase | HMG-CoA => acetyl-CoA + acetoacetate | peroxisome | 4.1.3.4 | HMGCL | 11111079
Cytochrome P450 Lanosterol 14-Alpha-Demethylase (NADP) | 2 H+ + lanosterol + 3 NADPH + 3 O2 => 4,4-dimethyl-5alpha-cholesta-8,14,24-trien-3beta-ol + formate + 4 H2O + 3 NADP+ | cytosol | 1.14.14.1 | CYP4F8 | 10405341 Closed in the default model.
Cholesterol Monooxygenase | cholesterol + H+ + NADPH + O2 <=> H2O + NADP+ + 20-hydroxycholesterol | mitochondria | - | - | 1525048
Squalene Synthase | H+ + NADPH + 2 farnesyl-PP => NADP+ + 2 PPi + squalene | endoplasmic reticulum | 2.5.1.21 | FDFT1 | 1318747
Squalene Epoxidase, Endoplasmic Reticular (NADP) | H+ + NADPH + O2 + squalene => H2O + NADP+ + squalene 2,3-oxide | endoplasmic reticulum | 1.14.99.7 | SQLE | 1964954
Lanosterol Synthase | squalene 2,3-oxide => lanosterol | endoplasmic reticulum | 5.4.99.7 | LSS | 17925399, 17925400, 18830876, 18830877
Lanosterol, NADPH:Oxygen Oxidoreductase (14-Methyl Cleaving) | 2 H+ + 3 NADPH + 3 O2 + lanosterol => formate + 4 H2O + 3 NADP+ + 4,4-dimethyl-5alpha-cholesta-8,14,24-trien-3beta-ol | endoplasmic reticulum | 1.14.13.70 | CYP51A1 | 11969204, 7946524
C-14 Sterol Reductase | H+ + NADPH + 4,4-dimethyl-5alpha-cholesta-8,14,24-trien-3beta-ol => NADP+ + 14-demethyllanosterol | endoplasmic reticulum | 1.3.1.70 | TM7SF2 | 16784888
C-4 Sterol Methyl Oxidase (4, 4-Dimethylzymosterol) | 3 H+ + 3 NADPH + 3 O2 + 14-demethyllanosterol => 4 H2O + 3 NADP+ + 4alpha-carboxy-4beta-methyl-5alpha-cholesta-8,24-dien-3beta-ol | endoplasmic reticulum | 4.2.1.17 | MSMO1 | -
C-3 Sterol Dehydrogenase (4-Methylzymosterol) | NADP+ + 4alpha-carboxy-4beta-methyl-5alpha-cholesta-8,24-dien-3beta-ol => CO2 + H+ + NADPH + 3-keto-4-methylzymosterol | endoplasmic reticulum | - | NSDHL | 10710235, 14506130
C-4 Methyl Sterol Oxidase | NADP+ + O2 + 3-keto-4-methylzymosterol => CO2 + H+ + NADPH + Zymosterol Intermediate 2 | endoplasmic reticulum | - | NSDHL | - Closed in the default model.
C-3 Sterol Keto Reductase (Zymosterol) | H+ + NADPH + Zymosterol Intermediate 2 => NADP+ + zymosterol | endoplasmic reticulum | 4.2.1.17 | HSD17B4 | 12829805
3-Beta-Hydroxysteroid-Delta (8), Delta (7)-Isomerase | zymosterol => 5alpha-cholesta-7,24-dien-3beta-ol | endoplasmic reticulum | 5.3.3.5 | EBP | 10391219
Lathosterol Oxidase | H+ + NADPH + O2 + 5alpha-cholesta-7,24-dien-3beta-ol => 2 H2O + NADP+ + 7-dehydrodesmosterol | endoplasmic reticulum | 1.3.3.2 | SC5D | 10344195
7-Dehydrocholesterol Reductase | H+ + NADPH + 7-dehydrodesmosterol => NADP+ + desmosterol | endoplasmic reticulum | 1.3.1.21 | DHCR7 | 9465114
24-Dehydrocholesterol Reductase [Precursor] | FADH2 + desmosterol => cholesterol + FAD | endoplasmic reticulum | 2.3.1.42 | DHCR24 | 17984220, 19520779, 19520780 Closed in the default model.
Desmosterol Reductase | H+ + NADPH + desmosterol => cholesterol + NADP+ | endoplasmic reticulum | - | DHCR24 | 17015489, 18216769, 6833883, 11229876
Delta24-Sterol Reductase | H+ + NADPH + zymosterol => NADP+ + cholestenol | endoplasmic reticulum | 1.3.1.72 | DHCR24 | 12162789, 9291139, 9638657 Closed in the default model.
3-Beta-Hydroxysteroid-Delta (8), Delta (7)-Isomerase | cholestenol => lathosterol | endoplasmic reticulum | 5.3.3.5 | EBP | 10391219
Lathosterol Oxidase | H+ + NADPH + O2 + lathosterol => 2 H2O + NADP+ + provitamin D3 | endoplasmic reticulum | 1.3.3.2 | SC5D or CYP7A1 | 10344195
7-Dehydrocholesterol Reductase | H+ + NADPH + provitamin D3 => cholesterol + NADP+ | endoplasmic reticulum | 1.3.1.21 | DHCR7 | 15670717
Lanosterol D24-Reductase | NADP+ + lathosterol => H+ + NADPH + 5alpha-cholesta-7,24-dien-3beta-ol | endoplasmic reticulum | 1.3.1.72 | DHCR24 | 7946524 Closed in the default model.
5Alpha-Cholest-7-En-3Beta-Ol Delta7-Delta8-Isomerase | lathosterol <=> cholestenol | endoplasmic reticulum | 5.3.3.5 | EBP | 12133002, 4475632, 5810070
C-4 Methyl Sterol Oxidase | NAD+ + O2 + 3-keto-4-methylzymosterol => CO2 + H+ + NADH + Zymosterol Intermediate 2 | endoplasmic reticulum | - | MSMO1 or NSDHL | -
Hydroxysteroid (17-Beta) Dehydrogenase 7 | 3 H+ + NADP+ + 3-keto-4-methylzymosterol <=> NADPH + 4alpha-methylzymosterol | endoplasmic reticulum | 1.1.1.270 | HSD17B7 | 10544267, 12732193, 12829805
Biosynthesis of Steroids Enzyme Catalyzed | 2 H2O + 4alpha-methylzymosterol => CO2 + 6 H+ + zymosterol | endoplasmic reticulum | - | - | 11108725
C-3 Sterol Dehydrogenase (4-Methylzymosterol) | NAD+ + 4alpha-carboxy-4beta-methyl-5alpha-cholesta-8,24-dien-3beta-ol => CO2 + H+ + NADH + 3-keto-4-methylzymosterol | endoplasmic reticulum | - | NSDHL | 12829805 Closed in the default model.
4, 4-Dimethyl-5A-Cholesta-8, 24-Dien-3B-Ol:NADP+ D14-Oxidoreductase | NADP+ + 14-demethyllanosterol => H+ + NADPH + 4,4-dimethyl-5alpha-cholesta-8,14,24-trien-3beta-ol | endoplasmic reticulum | 1.3.1.70 | TM7SF2 | 11969204, 7946524 Closed in the default model.
Methylsterol Monooxygenase | H+ + NADPH + 2 O2 + 14-demethyllanosterol => 2 H2O + NADP+ + 4alpha-carboxy-4beta-methyl-5alpha-cholesta-8,24-dien-3beta-ol | endoplasmic reticulum | 1.14.13.72 | - | 14653780, 6299366, 7430141 Closed in the default model.
Presqualene Diphosphate:Farnesyl-Diphosphate Farnesyltransferase | H+ + NADPH + presqualene-PP <=> NADP+ + PPi + squalene | endoplasmic reticulum | 2.5.1.21 | FDFT1 | 10449533, 1527001, 7864626, 8509416
Farnesyl-Diphosphate:Farnesyl-Diphosphate Farnesyltransferase | 2 farnesyl-PP <=> PPi + presqualene-PP | endoplasmic reticulum | 2.5.1.21 | FDFT1 | 11108725, 1527001, 17180682, 7864626, 8509416
RE3180C | 3 24,25-dihydrolanosterol + CO2 => 2 H2O + 3 4,4-Dimethylcholesta-8(9),14-Dien-3Beta-Ol + 4 One Carbon Unit | cytosol | - | - | 11111101 Closed in the default model.
Delta14-Sterol Reductase | H+ + NADPH + 4,4-Dimethylcholesta-8(9),14-Dien-3Beta-Ol => 4,4-dimethyl-5alpha-cholesta-8-en-3-beta-ol + NADP+ | cytosol | 1.3.1.70 | TM7SF2 | 11111101 Closed in the default model.
RE3181C | CO2 + 3 lanosterol => 3 4,4-dimethyl-5alpha-cholesta-8,14,24-trien-3beta-ol + 2 H2O + 4 One Carbon Unit | cytosol | - | - | 11111101 Closed in the default model.
Hydrolysis of 1-Gamma-Linolenoyl-Cholesterol, Cholesterol-Ester (18:3, Delta 6, 9, 12) | H2O + 1-Gamma-Linolenoyl-Cholesterol, Cholesterol-Ester (18:3, Delta 6, 9, 12) => cholesterol + gamma-linolenate + H+ | lysosome | 3.1.1.13 | LIPA or CEL | 377822 Closed in the default model.
Hydrolysis of 1-Linoleoyl-Cholesterol, Cholesterol-Ester (18:2, Delta 9, 12) | H2O + 1-Linoleoyl-Cholesterol, Cholesterol-Ester (18:2, Delta 9, 12) => cholesterol + H+ + linoleate | lysosome | 3.1.1.13 | LIPA or CEL | 377822 Closed in the default model.
Hydrolysis of 1-Vaccenoyl-Cholesterol, Cholesterol-Ester (18:1, Delta 11) | H2O + 1-Vaccenoyl-Cholesterol, Cholesterol-Ester (18:1, Delta 11) => cholesterol + cis-vaccenic acid + H+ | lysosome | 3.1.1.13 | LIPA or CEL | 377822 Closed in the default model.
Hydrolysis of 1-Timnodnoyl-Cholesterol, Cholesterol-Ester (20:5, Delta 5, 8, 11, 14, 17) | H2O + 1-Timnodnoyl-Cholesterol, Cholesterol-Ester (20:5, Delta 5,8,11,14,17) => cholesterol + EPA + H+ | lysosome | 3.1.1.13 | LIPA or CEL | 377822 Closed in the default model.
Hydrolysis of Cholesteryl Arachidonate, Cholesterol-Ester (20:4, Delta 5, 8, 11, 14) | H2O + Cholesteryl Arachidonate, Cholesterol-Ester (20:4, Delta 5,8,11,14) => arachidonate + cholesterol + H+ | lysosome | 3.1.1.13 | LIPA or CEL | 377822 Closed in the default model.
Hydrolysis of Cholesteryl Docosahexanoate, Cholesterol-Ester (22:6, Delta 4, 7, 10, 13, 16, 19) | H2O + Cholesteryl Docosahexanoate, Cholesterol-Ester (22:6, Delta 4,7,10,13,16,19) => cholesterol + DHA + H+ | lysosome | 3.1.1.13 | LIPA or CEL | 377822 Closed in the default model.
Formation of Mevalonate-Lactone | (R)-mevalonate + H+ => H2O + Mevalonate-Lactone | cytosol | - | - | 11522061 Closed in the default model.

Genes: HMGCS1, MVD, GGPS1, FDPS, CYP27A1, DHCR24, AACS, HMGCL, HMGCLL1, ACAT2, HMGCR, TM7SF2, NSDHL, HSD17B4, MSMO1, DHCR7, EBP, IDI1, IDI2, CYP4F8, LSS, SC5D, CYP7A1, MVK, PMVK, SQLE, FDFT1, CYP51A1, HSD17B7, LIPA, CEL